SRR22360839_bin.14 (ParkinsonLab/Chicken_microbiome): adenosine ribonucleotides de novo biosynthesis
Organism: an organism or community that the file does not name
3 reactions and 2 genes.

reaction | equation | compartment | EC | gene rule | PMID
rxn00097_c0: ATP:AMP phosphotransferase | H+ + ATP + AMP <-> 2 ADP | cytosol | 2.7.4.3 | k141_40733_2106_2741 | -
rxn00838_c0: IMP:L-aspartate ligase (GDP-forming) | L-Aspartate + GTP + IMP -> 2 H+ + Phosphate + GDP + Adenylosuccinate | cytosol | 6.3.4.4 | k141_23154_381_1634 | -
rxn01127_c0: ATP:dAMP phosphotransferase | H+ + ATP + dAMP <-> ADP + dADP | cytosol | 2.7.4.3 | k141_40733_2106_2741 | -

Genes: k141_40733_2106_2741, k141_23154_381_1634